EMBL GEMs Alloiococcus otitis ATCC 51267: Arginine and proline metabolism
Organism: Alloiococcus otitis ATCC 51267
11 reactions and 7 genes.
The model file names no subsystems; reactions are grouped by the subsystem or pathway that their identifiers have in BiGG, VMH, KEGG or MetaCyc, so a group may be only a fragment of its pathway.

reaction | equation | compartment | EC | gene rule | PMID
Ornithine carbamoyltransferase | Carbamoyl phosphate + Ornithine <=> L-Citrulline + H+ + Phosphate | cytosol | 2.1.3.3 | WP_003778339.1 | -
Putrescine Transaminase | 2-Oxoglutarate + Putrescine => 4-Aminobutanal + L-Glutamate | cytosol | 2.6.1.82 | - | -
Aminobutyraldehyde dehydrogenase | 4-Aminobutanal + H2O + NAD+ => 4-Aminobutanoate + 2 H+ + NADH | cytosol | 1.2.1.3 | - | -
4-aminobutyrate transaminase | 4-Aminobutanoate + 2-Oxoglutarate => L-Glutamate + Succinic semialdehyde | cytosol | 2.6.1.19 | WP_003776899.1 | -
Glutamate 5-kinase | ATP + L-Glutamate => ADP + L-Glutamate 5-phosphate | cytosol | 2.7.2.11 | WP_040292524.1 | -
Glutamate-5-semialdehyde dehydrogenase | L-Glutamate 5-phosphate + H+ + NADPH => L-Glutamate 5-semialdehyde + NADP+ + Phosphate | cytosol | 1.2.1.41 | WP_003777453.1 | -
L-glutamate 5-semialdehyde dehydratase (spontaneous) | L-Glutamate 5-semialdehyde => 1-Pyrroline-5-carboxylate + H+ + H2O | cytosol | - | none (spontaneous) | -
Pyrroline-5-carboxylate reductase | 1-Pyrroline-5-carboxylate + 2 H+ + NADPH => NADP+ + L-Proline | cytosol | 1.5.1.2 | WP_083860987.1 | -
Pyrroline-5-carboxylate reductase(nadh) | 1-Pyrroline-5-carboxylate + 2 H+ + NADH => NAD+ + L-Proline | cytosol | 1.5.99.8 | WP_083860987.1 | -
Succinate-semialdehyde dehydrogenase (NAD) | H2O + NAD+ + Succinic semialdehyde => 2 H+ + NADH + Succinate | cytosol | 1.2.1.24 | WP_003777921.1 | -
Succinate-semialdehyde dehydrogenase (NADP) | H2O + NADP+ + Succinic semialdehyde => 2 H+ + NADPH + Succinate | cytosol | 1.2.1.79 | WP_003777921.1 or WP_003778515.1 | -

Genes: WP_003776899.1, WP_003777453.1, WP_040292524.1, WP_003778339.1, WP_083860987.1, WP_003777921.1, WP_003778515.1